Cardiolipin Biosynthesis CL(20:4(5Z,8Z,11Z,14Z)/20:2(11Z,14Z)/18:0/18:0) (SMP0247023)

Organism: Homo sapiens
Category: Metabolite Pathway / Metabolic

Description
Cardiolipin (CL) is an important component of the inner mitochondrial membrane where it constitutes about 20% of the total lipid composition. It is essential for the optimal function of numerous enzymes that are involved in mitochondrial energy metabolism (Wikipedia). Cardiolipin biosynthesis occurs mainly in the mitochondria, but there also exists an alternative synthesis route for CDP-diacylglycerol that takes place in the endoplasmic reticulum. This second route may supplement this pathway. All membrane-localized enzymes are coloured dark green in the image. First, dihydroxyacetone phosphate (or glycerone phosphate) from glycolysis is used by the cytosolic enzyme glycerol-3-phosphate dehydrogenase [NAD(+)] to synthesize sn-glycerol 3-phosphate. Second, the mitochondrial outer membrane enzyme glycerol-3-phosphate acyltransferase esterifies an acyl-group to the sn-1 position of sn-glycerol 3-phosphate to form 1-acyl-sn-glycerol 3-phosphate (lysophosphatidic acid or LPA). Third, the enzyme 1-acyl-sn-glycerol-3-phosphate acyltransferase converts LPA into phosphatidic acid (PA or 1,2-diacyl-sn-glycerol 3-phosphate) by esterifying an acyl-group to the sn-2 position of the glycerol backbone. PA is then transferred to the inner mitochondrial membrane to continue cardiolipin synthesis. Fourth, magnesium-dependent phosphatidate cytidylyltransferase catalyzes the conversion of PA into CDP-diacylglycerol. Fifth, CDP-diacylglycerol--glycerol-3-phosphate 3-phosphatidyltransferase synthesizes phosphatidylglycerophosphate (PGP). Sixth, phosphatidylglycerophosphatase and protein-tyrosine phosphatase dephosphorylates PGP to form phosphatidylglycerol (PG). Last, cardiolipin synthase catalyzes the synthesis of cardiolipin by transferring a phosphatidyl group from a second CDP-diacylglycerol to PG. It requires a divalent metal cation cofactor.

Proteins
Glycerol-3-phosphate dehydrogenase [NAD(+)], cytoplasmic (GPD1, P21695); 1-Acyl-sn-glycerol-3-phosphate acyltransferase epsilon (AGPAT5, Q9NUQ2); Phosphatidate cytidylyltransferase 2 (CDS2, O95674); CDP-diacylglycerol--glycerol-3-phosphate 3-phosphatidyltransferase, mitochondrial (PGS1, Q32NB8); Phosphatidylglycerophosphatase and protein-tyrosine phosphatase 1 (PTPMT1, Q8WUK0); Cardiolipin synthase (CRLS1, Q9UJA2); Glycerol-3-phosphate acyltransferase

Genes in the diagram
GPAM

Metabolites
Arachidonyl-CoA; CDP-DG(18:0/18:0); CDP-DG(20:4(5Z,8Z,11Z,14Z)/20:2(11Z,14Z)); Coenzyme A; Cytidine monophosphate; Cytidine triphosphate; Dihydroxyacetone phosphate; Eicosadienoyl-CoA; Glycerol 3-phosphate; Hydrogen Ion; LysoPA(20:4(5Z,8Z,11Z,14Z)/0:0); NAD; NADH; PA(20:4(5Z,8Z,11Z,14Z)/20:2(11Z,14Z)); PG(16:0/16:0); PGP(20:4(5Z,8Z,11Z,14Z)/20:2(11Z,14Z)); Phosphate; Pyrophosphate; Water

Reactions among these elements
1. Dihydroxyacetone phosphate + NADH => Glycerol 3-phosphate + NAD; enzyme: Glycerol-3-phosphate dehydrogenase [NAD(+)], cytoplasmic (GPD1)
2. Arachidonyl-CoA + Glycerol 3-phosphate => Coenzyme A + LysoPA(20:4(5Z,8Z,11Z,14Z)/0:0); enzyme: Glycerol-3-phosphate acyltransferase (GPAM)
3. LysoPA(20:4(5Z,8Z,11Z,14Z)/0:0) + Eicosadienoyl-CoA => PA(20:4(5Z,8Z,11Z,14Z)/20:2(11Z,14Z)) + Coenzyme A; enzyme: 1-Acyl-sn-glycerol-3-phosphate acyltransferase epsilon (AGPAT5)
4. Cytidine triphosphate + PA(20:4(5Z,8Z,11Z,14Z)/20:2(11Z,14Z)) => Pyrophosphate + CDP-DG(20:4(5Z,8Z,11Z,14Z)/20:2(11Z,14Z)); enzyme: Phosphatidate cytidylyltransferase 2 (CDS2)
5. CDP-DG(20:4(5Z,8Z,11Z,14Z)/20:2(11Z,14Z)) + Glycerol 3-phosphate => PGP(20:4(5Z,8Z,11Z,14Z)/20:2(11Z,14Z)) + Cytidine monophosphate; enzyme: CDP-diacylglycerol--glycerol-3-phosphate 3-phosphatidyltransferase, mitochondrial (PGS1)

References
PMID 16678169, PMID 21173190, PMID 22409430, PMID 18238778, PMID 16460752, PMID 24549054, PMID 7772607, PMID 14702039, PMID 17974005